One subsystem of Path2Models BMID000000141054, a genome-scale metabolic model of Sulfolobus islandicus (strain M.16.27): 7 reactions and 8 genes.
The model assigns no subsystems; reactions are grouped by the KEGG pathway of their KEGG reaction, so a group may be only a fragment of its pathway. Arrows are two-way because the pipeline did not curate directions.

1. Thiamin hydrolase, EC 3.5.99.2
   H2O + Thiamine ⇌ H(+) + 4-amino-5-hydroxymethyl-2-methylpyrimidine + 5-(2-hydroxyethyl)-4-methylthiazole  (intracellular)
   Genes: tenA [M1627_2767]
   KEGG R02133

2. R03472
   4-amino-5-hydroxymethyl-2-methylpyrimidine ⇌ 5-amino-1-(5-phosphonato-D-ribosyl)imidazol-3-ium  (intracellular)
   Genes: thiC [M1627_1010]
   KEGG R03472

3. ATP:4-amino-5-hydroxymethyl-2-methylpyrimidine 5-phosphotransferase, EC 2.7.1.49
   H(+) + ADP + 4-amino-2-methyl-5-phosphonatomethylpyrimidine(2-) ⇌ ATP + 4-amino-5-hydroxymethyl-2-methylpyrimidine  (intracellular)
   Genes: thiD [M1627_0185] or MetaCyc_GH3D_189_MONOMER
   KEGG R03471

4. R07461
   [Enzyme]-S-sulfanylcysteine + C15813 ⇌ C15814  (intracellular)
   Genes: thiI [M1627_1887]
   KEGG R07461

5. ATP:4-amino-2-methyl-5-phosphomethylpyrimidine phosphotransferase, EC 2.7.4.7
   2-Methyl-4-amino-5-hydroxymethylpyrimidine diphosphate + ADP ⇌ ATP + 4-amino-2-methyl-5-phosphonatomethylpyrimidine(2-)  (intracellular)
   Genes: thiD [M1627_0185] or MetaCyc_GH3D_189_MONOMER or MetaCyc_GH3D_2287_MONOMER
   KEGG R04509

6. Thiamin diphosphate phosphohydrolase, EC 3.6.1.15
   H2O + Thiamine diphosphate ⇌ H(+) + thiamine(1+) monophosphate(2-) + phosphate  (intracellular)
   Genes: M1627_RS14280 [M1627_2840] or M1627_RS09935 [M1627_1977]
   KEGG R00615

7. ATP:thiamin-phosphate phosphotransferase, EC 2.7.4.16
   ATP + thiamine(1+) monophosphate(2-) ⇌ ADP + Thiamine diphosphate  (intracellular)
   Genes: M1627_RS09935 [M1627_1977] or M1627_RS14280 [M1627_2840]
   KEGG R00617

Subsystem: Thiamine metabolism